Lactobacillus casei strain LC5 (Tjmoutinho/Lactobacillus): Reactions with no subsystem (part 2 of 3)
Organism: Lacticaseibacillus casei
303 reactions and 229 genes.

99. 11-methyl-trans-dodec-2-enoyl-ACP:NADP+ oxidoreductase (A-specific) (rxn05399_c), EC 1.3.1.0
   NADPH + H+ + 11-methyl-trans-dodec-2-enoyl-ACP -> NADP + 11-methyl-dodecanoyl-ACP  (cytosol)

100. 11-methyl-dodecanoyl-ACP:malonyl-[acyl-carrier-protein] C-acyltransferase (decarboxylating) (rxn05400_c), EC 2.3.1.0
   Malonyl-acyl-carrierprotein- + 11-methyl-dodecanoyl-ACP -> CO2 + ACP + 13-methyl-3-oxo-tetra-decanoyl-ACP  (cytosol)
   Genes: 1582__SBML_DOTcSBML_DOT__peg_._2087 and 1582__SBML_DOTcSBML_DOT__peg_._2092

101. 13-methyl-3-oxo-tetra-decanoyl-ACP:NADP+ oxidoreductase (rxn05401_c), EC 1.1.1.0
   NADPH + H+ + 13-methyl-3-oxo-tetra-decanoyl-ACP -> NADP + 13-methyl-3-hydroxy-tetra-decanoyl-ACP  (cytosol)

102. 13-methyl-3-hydroxy-tetra-decanoyl-ACP hydro-lyase (rxn05402_c), EC 4.2.1.0
   13-methyl-3-hydroxy-tetra-decanoyl-ACP -> H2O + 13-methyl-trans-tetra-dec-2-enoyl-ACP  (cytosol)

103. 13-methyl-trans-tetra-dec-2-enoyl-ACP:NADP+ oxidoreductase (A-specific) (rxn05403_c), EC 1.3.1.0
   NADPH + H+ + 13-methyl-trans-tetra-dec-2-enoyl-ACP -> NADP + 13-methyl-tetra-decanoyl-ACP  (cytosol)

104. 13-methyl-tetra-decanoyl-ACP:malonyl-[acyl-carrier-protein] C-acyltransferase (decarboxylating) (rxn05404_c), EC 2.3.1.0
   Malonyl-acyl-carrierprotein- + 13-methyl-tetra-decanoyl-ACP -> CO2 + ACP + 15-methyl-3-oxo-hexa-decanoyl-ACP  (cytosol)
   Genes: 1582__SBML_DOTcSBML_DOT__peg_._2087 and 1582__SBML_DOTcSBML_DOT__peg_._2092

105. 15-methyl-3-oxo-hexa-decanoyl-ACP:NADP+ oxidoreductase (rxn05405_c), EC 1.1.1.0
   NADPH + H+ + 15-methyl-3-oxo-hexa-decanoyl-ACP -> NADP + 15-methyl-3-hydroxy-hexa-decanoyl-ACP  (cytosol)

106. 15-methyl-3-hydroxy-hexa-decanoyl-ACP hydro-lyase (rxn05406_c), EC 4.2.1.0
   15-methyl-3-hydroxy-hexa-decanoyl-ACP -> H2O + 15-methyl-trans-hexa-dec-2-enoyl-ACP  (cytosol)

107. 15-methyl-trans-hexa-dec-2-enoyl-ACP:NADP+ oxidoreductase (A-specific) (rxn05407_c), EC 1.3.1.0
   NADPH + H+ + 15-methyl-trans-hexa-dec-2-enoyl-ACP -> NADP + 15-methyl-hexa-decanoyl-ACP  (cytosol)

108. 4-methyl-3-oxo-hexanoyl-ACP:NADP+ oxidoreductase (rxn05360_c), EC 1.1.1.0
   NADPH + H+ + 4-methyl-3-oxo-hexanoyl-ACP -> NADP + 4-methyl-3-hydroxy-hexanoyl-ACP  (cytosol)

109. 4-methyl-3-hydroxy-hexanoyl-ACP hydro-lyase (rxn05361_c), EC 4.2.1.0
   4-methyl-3-hydroxy-hexanoyl-ACP -> H2O + 4-methyl-trans-hex-2-enoyl-ACP  (cytosol)

110. 4-methyl-trans-hex-2-enoyl-ACP:NADP+ oxidoreductase (A-specific) (rxn05362_c), EC 1.3.1.0
   NADPH + H+ + 4-methyl-trans-hex-2-enoyl-ACP -> NADP + 4-methyl-hexanoyl-ACP  (cytosol)

111. 4-methyl-hexanoyl-ACP:malonyl-[acyl-carrier-protein] C-acyltransferase (decarboxylating) (rxn05363_c), EC 2.3.1.0
   Malonyl-acyl-carrierprotein- + 4-methyl-hexanoyl-ACP -> CO2 + ACP + 6-methyl-3-oxo-octanoyl-ACP  (cytosol)
   Genes: 1582__SBML_DOTcSBML_DOT__peg_._2087 and 1582__SBML_DOTcSBML_DOT__peg_._2092

112. 6-methyl-3-oxo-octanoyl-ACP:NADP+ oxidoreductase (rxn05364_c), EC 1.1.1.0
   NADPH + H+ + 6-methyl-3-oxo-octanoyl-ACP -> NADP + 6-methyl-3-hydroxy-octanoyl-ACP  (cytosol)

113. 6-methyl-3-hydroxy-octanoyl-ACP hydro-lyase (rxn05365_c), EC 4.2.1.0
   6-methyl-3-hydroxy-octanoyl-ACP -> H2O + 6-methyl-trans-oct-2-enoyl-ACP  (cytosol)

114. 6-methyl-trans-oct-2-enoyl-ACP:NADP+ oxidoreductase (A-specific) (rxn05366_c), EC 1.3.1.0
   NADPH + H+ + 6-methyl-trans-oct-2-enoyl-ACP -> NADP + 6-methyl-octanoyl-ACP  (cytosol)

115. 6-methyl-octanoyl-ACP:malonyl-[acyl-carrier-protein] C-acyltransferase (decarboxylating) (rxn05367_c), EC 2.3.1.0
   Malonyl-acyl-carrierprotein- + 6-methyl-octanoyl-ACP -> CO2 + ACP + 8-methyl-3-oxo-decanoyl-ACP  (cytosol)
   Genes: 1582__SBML_DOTcSBML_DOT__peg_._2087 and 1582__SBML_DOTcSBML_DOT__peg_._2092

116. 8-methyl-3-oxo-decanoyl-ACP:NADP+ oxidoreductase (rxn05368_c), EC 1.1.1.0
   NADPH + H+ + 8-methyl-3-oxo-decanoyl-ACP -> NADP + 8-methyl-3-hydroxy-decanoyl-ACP  (cytosol)

117. 8-methyl-3-hydroxy-decanoyl-ACP hydro-lyase (rxn05369_c), EC 4.2.1.0
   8-methyl-3-hydroxy-decanoyl-ACP -> H2O + 8-methyl-trans-dec-2-enoyl-ACP  (cytosol)

118. 8-methyl-trans-dec-2-enoyl-ACP:NADP+ oxidoreductase (A-specific) (rxn05370_c), EC 1.3.1.0
   NADPH + H+ + 8-methyl-trans-dec-2-enoyl-ACP -> NADP + 8-methyl-decanoyl-ACP  (cytosol)

119. 8-methyl-decanoyl-ACP:malonyl-[acyl-carrier-protein] C-acyltransferase (decarboxylating) (rxn05371_c), EC 2.3.1.0
   Malonyl-acyl-carrierprotein- + 8-methyl-decanoyl-ACP -> CO2 + ACP + 10-methyl-3-oxo-dodecanoyl-ACP  (cytosol)
   Genes: 1582__SBML_DOTcSBML_DOT__peg_._2087 and 1582__SBML_DOTcSBML_DOT__peg_._2092

120. 10-methyl-3-oxo-dodecanoyl-ACP:NADP+ oxidoreductase (rxn05372_c), EC 1.1.1.0
   NADPH + H+ + 10-methyl-3-oxo-dodecanoyl-ACP -> NADP + 10-methyl-3-hydroxy-dodecanoyl-ACP  (cytosol)

121. 10-methyl-3-hydroxy-dodecanoyl-ACP hydro-lyase (rxn05373_c), EC 4.2.1.0
   10-methyl-3-hydroxy-dodecanoyl-ACP -> H2O + 10-methyl-trans-dodec-2-enoyl-ACP  (cytosol)

122. 10-methyl-trans-dodec-2-enoyl-ACP:NADP+ oxidoreductase (A-specific) (rxn05374_c), EC 1.3.1.0
   NADPH + H+ + 10-methyl-trans-dodec-2-enoyl-ACP -> NADP + 10-methyl-dodecanoyl-ACP  (cytosol)

123. 10-methyl-dodecanoyl-ACP:malonyl-[acyl-carrier-protein] C-acyltransferase (decarboxylating) (rxn05375_c), EC 2.3.1.0
   Malonyl-acyl-carrierprotein- + 10-methyl-dodecanoyl-ACP -> CO2 + ACP + 12-methyl-3-oxo-tetra-decanoyl-ACP  (cytosol)
   Genes: 1582__SBML_DOTcSBML_DOT__peg_._2087 and 1582__SBML_DOTcSBML_DOT__peg_._2092

124. 12-methyl-3-oxo-tetra-decanoyl-ACP:NADP+ oxidoreductase (rxn05376_c), EC 1.1.1.0
   NADPH + H+ + 12-methyl-3-oxo-tetra-decanoyl-ACP -> NADP + 12-methyl-3-hydroxy-tetra-decanoyl-ACP  (cytosol)

125. 12-methyl-3-hydroxy-tetra-decanoyl-ACP hydro-lyase (rxn05377_c), EC 4.2.1.0
   12-methyl-3-hydroxy-tetra-decanoyl-ACP -> H2O + 12-methyl-trans-tetra-dec-2-enoyl-ACP  (cytosol)

126. 12-methyl-trans-tetra-dec-2-enoyl-ACP:NADP+ oxidoreductase (A-specific) (rxn05378_c), EC 1.3.1.0
   NADPH + H+ + 12-methyl-trans-tetra-dec-2-enoyl-ACP -> NADP + 12-methyl-tetra-decanoyl-ACP  (cytosol)

127. 12-methyl-tetra-decanoyl-ACP:malonyl-[acyl-carrier-protein] C-acyltransferase (decarboxylating) (rxn05379_c), EC 2.3.1.0
   Malonyl-acyl-carrierprotein- + 12-methyl-tetra-decanoyl-ACP -> CO2 + ACP + 14-methyl-3-oxo-hexa-decanoyl-ACP  (cytosol)
   Genes: 1582__SBML_DOTcSBML_DOT__peg_._2087 and 1582__SBML_DOTcSBML_DOT__peg_._2092

128. 14-methyl-3-oxo-hexa-decanoyl-ACP:NADP+ oxidoreductase (rxn05380_c), EC 1.1.1.0
   NADPH + H+ + 14-methyl-3-oxo-hexa-decanoyl-ACP -> NADP + 14-methyl-3-hydroxy-hexa-decanoyl-ACP  (cytosol)

129. 14-methyl-3-hydroxy-hexa-decanoyl-ACP hydro-lyase (rxn05381_c), EC 4.2.1.0
   14-methyl-3-hydroxy-hexa-decanoyl-ACP -> H2O + 14-methyl-trans-hexa-dec-2-enoyl-ACP  (cytosol)

130. 14-methyl-trans-hexa-dec-2-enoyl-ACP:NADP+ oxidoreductase (A-specific) (rxn05382_c), EC 1.3.1.0
   NADPH + H+ + 14-methyl-trans-hexa-dec-2-enoyl-ACP -> NADP + 14-methyl-hexa-decanoyl-ACP  (cytosol)

131. DNA replication (rxn13783_c)
   -> DNA replication  (cytosol)
   Genes: (1582__SBML_DOTcSBML_DOT__peg_._1128 or 1582__SBML_DOTcSBML_DOT__peg_._1717 or 1582__SBML_DOTcSBML_DOT__peg_._801) and (1582__SBML_DOTcSBML_DOT__peg_._7 or 1582__SBML_DOTcSBML_DOT__peg_._799 or 1582__SBML_DOTcSBML_DOT__peg_._9) and 1582__SBML_DOTcSBML_DOT__peg_._1 and 1582__SBML_DOTcSBML_DOT__peg_._1021 and 1582__SBML_DOTcSBML_DOT__peg_._1348 and 1582__SBML_DOTcSBML_DOT__peg_._1384 and 1582__SBML_DOTcSBML_DOT__peg_._1391 and 1582__SBML_DOTcSBML_DOT__peg_._1392 and 1582__SBML_DOTcSBML_DOT__peg_._1402 and 1582__SBML_DOTcSBML_DOT__peg_._1428 and 1582__SBML_DOTcSBML_DOT__peg_._1435 and 1582__SBML_DOTcSBML_DOT__peg_._1436 and 1582__SBML_DOTcSBML_DOT__peg_._1615 and 1582__SBML_DOTcSBML_DOT__peg_._1635 and 1582__SBML_DOTcSBML_DOT__peg_._2 and 1582__SBML_DOTcSBML_DOT__peg_._2226 and 1582__SBML_DOTcSBML_DOT__peg_._2233 and 1582__SBML_DOTcSBML_DOT__peg_._5 and 1582__SBML_DOTcSBML_DOT__peg_._6

132. ATP:guanidinoethyyl-methyl-phosphate phosphotransferase (rxn03046_c), EC 2.7.3.7
   ATP + Guanidinoethyl methyl phosphate <-> ADP + H+ + N'-Phosphoguanidinoethyl methyl phosphate  (cytosol)
   Genes: 1582__SBML_DOTcSBML_DOT__peg_._2644

133. ATP:D-ribose-5-phosphate 1-phosphotransferase (rxn00771_c), EC 2.7.1.18
   ATP + H+ + ribose-5-phosphate <-> ADP + Ribose 1,5-bisphosphate  (cytosol)
   Genes: 1582__SBML_DOTcSBML_DOT__peg_._1185

134. isopentadecanoyl-lipoteichoic acid synthesis (n=24), linked, glucose substituted (rxn10304_c), EC 2.4.1.52
   24 UDP-glucose + Isopentadecanoyllipoteichoic acid (n=24), linked, unsubstituted <-> 24 UDP + Isopentadecanoyllipoteichoic acid (n=24), linked, glucose substituted  (cytosol)
   Genes: 1582__SBML_DOTcSBML_DOT__peg_._1063 or 1582__SBML_DOTcSBML_DOT__peg_._1064 or 1582__SBML_DOTcSBML_DOT__peg_._2472 or 1582__SBML_DOTcSBML_DOT__peg_._2473

135. rxn03463 (rxn03463_c), EC 2.4.99.8
   CMP-N-acetylneuraminate + GT1a <-> CMP + H+ + GQ1  (cytosol)
   Genes: 1582__SBML_DOTcSBML_DOT__peg_._1644

136. Acylneuraminyl hydrolase (rxn03465_c), EC 3.2.1.18
   Neu5Ac + GT1b <-> H2O + GQ1  (cytosol)
   Genes: 1582__SBML_DOTcSBML_DOT__peg_._647

137. Lactose galactohydrolase (rxn00816_c), EC 3.2.1.108, 3.2.1.23
   H2O + LACT <-> D-Glucose + Galactose  (cytosol)
   Genes: 1582__SBML_DOTcSBML_DOT__peg_._314 or 1582__SBML_DOTcSBML_DOT__peg_._314

138. Maltodextrin glucosidase (maltopentaose) (rxn08934_c)
   H2O + Maltopentaose <-> D-Glucose + Maltotetraose  (cytosol)
   Genes: 1582__SBML_DOTcSBML_DOT__peg_._2760

139. D-Glucose-1-phosphate:D-glucose-1-phosphate 6-phosphotransferase (rxn00013_c), EC 2.7.1.41
   2 H+ + 2 Glucose-1-phosphate <-> D-Glucose + D-glucose-1,6-biphosphate  (cytosol)
   Genes: 1582__SBML_DOTcSBML_DOT__peg_._2931 or 1582__SBML_DOTcSBML_DOT__peg_._42 or 1582__SBML_DOTcSBML_DOT__peg_._52

140. Maltodextrin glucosidase (maltohexaose) (rxn08935_c)
   H2O + Maltohexaose <-> D-Glucose + Maltopentaose  (cytosol)
   Genes: 1582__SBML_DOTcSBML_DOT__peg_._2760

141. Maltodextrin glucosidase (maltotetraose) (rxn08933_c)
   H2O + Maltotetraose <-> D-Glucose + Amylotriose  (cytosol)
   Genes: 1582__SBML_DOTcSBML_DOT__peg_._2760

142. D-glucose aldose-ketose-isomerase (rxn00223_c), EC 5.3.1.5
   D-Glucose <-> D-Fructose  (cytosol)
   Genes: 1582__SBML_DOTcSBML_DOT__peg_._1107 or 1582__SBML_DOTcSBML_DOT__peg_._1161

143. ATP:D-fructose 6-phosphotransferase (rxn00547_c), EC 2.7.1.1, 2.7.1.4
   ATP + D-Fructose <-> ADP + H+ + D-fructose-6-phosphate  (cytosol)
   Genes: 1582__SBML_DOTcSBML_DOT__peg_._2624 or 1582__SBML_DOTcSBML_DOT__peg_._333

144. ITP:D-fructose-6-phosphate 1-phosphotransferase (rxn00557_c), EC 2.7.1.11
   ITP + D-fructose-6-phosphate <-> H+ + IDP + D-fructose-1,6-bisphosphate  (cytosol)
   Genes: 1582__SBML_DOTcSBML_DOT__peg_._1234

145. UTP:D-fructose-6-phosphate 1-phosphotransferase (rxn00556_c), EC 2.7.1.11
   UTP + D-fructose-6-phosphate <-> UDP + H+ + D-fructose-1,6-bisphosphate  (cytosol)
   Genes: 1582__SBML_DOTcSBML_DOT__peg_._1234

146. ADP:D-fructose-6-phosphate 1-phosphotransferase (rxn04043_c), EC 2.7.1.146
   ADP + D-fructose-6-phosphate <-> AMP + 2 H+ + D-fructose-1,6-bisphosphate  (cytosol)
   Genes: 1582__SBML_DOTcSBML_DOT__peg_._349

147. CTP:D-fructose-6-phosphate 1-phosphotransferase (rxn00554_c), EC 2.7.1.11
   CTP + D-fructose-6-phosphate <-> H+ + CDP + D-fructose-1,6-bisphosphate  (cytosol)
   Genes: 1582__SBML_DOTcSBML_DOT__peg_._1234

148. D-Mannitol-1-phosphate:NAD+ 5-oxidoreductase (rxn00546_c), EC 1.1.1.17
   NAD + D-mannitol-1-phosphate <-> NADH + H+ + D-fructose-6-phosphate  (cytosol)
   Genes: 1582__SBML_DOTcSBML_DOT__peg_._3031 or 1582__SBML_DOTcSBML_DOT__peg_._3031

149. D-mannose-6-phosphate aldose-ketose-isomerase (rxn00559_c), EC 5.3.1.8
   D-mannose-6-phosphate <-> D-fructose-6-phosphate  (cytosol)
   Genes: 1582__SBML_DOTcSBML_DOT__peg_._309

150. D-glucose-6-phosphate aldose-ketose-isomerase (rxn00558_c), EC 5.3.1.9
   D-glucose-6-phosphate <-> D-fructose-6-phosphate  (cytosol)
   Genes: 1582__SBML_DOTcSBML_DOT__peg_._1107 or 1582__SBML_DOTcSBML_DOT__peg_._1161

151. Maltodextrin glucosidase (maltoheptaose) (rxn08936_c)
   H2O + Maltoheptaose <-> D-Glucose + Maltohexaose  (cytosol)
   Genes: 1582__SBML_DOTcSBML_DOT__peg_._2760

152. beta-glucosidase (methyl-alpha-D-glucoside) (rxn09978_c), EC 3.2.1.21
   H2O + alpha-Methyl-D-glucoside <-> D-Glucose + Methanol  (cytosol)
   Genes: 1582__SBML_DOTcSBML_DOT__peg_._647

153. beta-glucosidase (rxn09979_c), EC 3.2.1.21
   H2O + beta-Methylglucoside <-> D-Glucose + Methanol  (cytosol)
   Genes: 1582__SBML_DOTcSBML_DOT__peg_._647

154. Gal-beta1->3GalNAc-beta1->4Gal-beta1->4Glc-beta1->1'Cer galactohydrolase (rxn03462_c), EC 3.2.1.23
   H2O + GA1 <-> Galactose + GA2  (cytosol)
   Genes: 1582__SBML_DOTcSBML_DOT__peg_._314

155. rxn06752 (rxn06752_c), EC 3.2.1.18
   H2O + GM2 <-> Neu5Ac + GA2  (cytosol)
   Genes: 1582__SBML_DOTcSBML_DOT__peg_._647

156. rxn06394 (rxn06394_c), EC 3.2.1.18
   Neu5Ac + LacCer <-> H2O + GM3  (cytosol)
   Genes: 1582__SBML_DOTcSBML_DOT__peg_._647

157. rxn03467 (rxn03467_c), EC 3.2.1.18
   H2O + GT1b <-> Neu5Ac + GD1b  (cytosol)
   Genes: 1582__SBML_DOTcSBML_DOT__peg_._647

158. rxn06760 (rxn06760_c), EC 3.2.1.18
   Neu5Ac + GM1 <-> H2O + GD1a  (cytosol)
   Genes: 1582__SBML_DOTcSBML_DOT__peg_._647

159. rxn03185 (rxn03185_c), EC 2.4.99.8
   CMP-N-acetylneuraminate + GD1a <-> CMP + H+ + GT1b  (cytosol)
   Genes: 1582__SBML_DOTcSBML_DOT__peg_._1644

160. rxn06759 (rxn06759_c), EC 2.4.99.8
   CMP-N-acetylneuraminate + GM1 <-> CMP + H+ + GD1b  (cytosol)
   Genes: 1582__SBML_DOTcSBML_DOT__peg_._1644

161. ATP:nucleoside-phosphate phosphotransferase (rxn05814_c), EC 2.7.4.4
   ATP + Nucleoside phosphate <-> ADP + NDP  (cytosol)
   Genes: 1582__SBML_DOTcSBML_DOT__peg_._1638

162. myristoyl-lipoteichoic acid synthesis (n=24), unlinked, D-alanine substituted (rxn10317_c)
   24 ATP + 24 D-Alanine + Myristoyllipoteichoic acid (n=24), linked, unsubstituted -> 24 PPi + 24 AMP + 50 H+ + Myristoyllipoteichoic acid (n=24), linked, D-alanine substituted  (cytosol)
   Genes: 1582__SBML_DOTcSBML_DOT__peg_._735

163. diacylglycerol kinase (n-C14:1) (rxn08296_c), EC 2.7.1.107
   ATP + 1,2-Diacyl-sn-glycerol ditetradec-7-enoyl <-> ADP + 1,2-ditetradec-7-enoyl-sn-glycerol 3-phosphate  (cytosol)
   Genes: 1582__SBML_DOTcSBML_DOT__peg_._1529

164. CDP-diacylglycerol synthetase (n-C14:1) (rxn08308_c), EC 2.7.7.41
   CTP + 1,2-ditetradec-7-enoyl-sn-glycerol 3-phosphate <-> PPi + H+ + CDP-1,2-ditetradec-7-enoylglycerol  (cytosol)
   Genes: 1582__SBML_DOTcSBML_DOT__peg_._1586

165. O3-acetyl-L-serine:thiosulfate 2-amino-2-carboxyethyltransferase (reducing, L-cysteine-forming) (rxn05733_c), EC 2.5.1.47, 2.5.1.49
   H2S2O3 + O-Acetyl-L-serine + trdrd -> Acetate + H+ + Sulfite + L-Cysteine + trdox  (cytosol)
   Genes: 1582__SBML_DOTcSBML_DOT__peg_._518

166. citrate oxaloacetate-lyase (forming acetate from the pro-S carboxymethyl group of citrate) (rxn00265_c), EC 4.1.3.6
   Citrate <-> Acetate + Oxaloacetate  (cytosol)
   Genes: 1582__SBML_DOTcSBML_DOT__peg_._1868 or 1582__SBML_DOTcSBML_DOT__peg_._1867 or 1582__SBML_DOTcSBML_DOT__peg_._1869

167. NADH dehydrogenase (menaquinone-8 & 0 protons) (rxn08971_c), EC 1.6.5.3
   NADH + H+ + Menaquinone 8 -> NAD + Menaquinol 8  (cytosol)
   Genes: 1582__SBML_DOTcSBML_DOT__peg_._85

168. rxn02687 (rxn02687_c), EC 1.1.1.379, 1.2.1.-
   NAD + (R)-Mandelate <-> NADH + H+ + Benzoylformate  (cytosol)
   Genes: 1582__SBML_DOTcSBML_DOT__peg_._104

169. 4-methyl-pentanoyl-ACP:malonyl-[acyl-carrier-protein] C-acyltransferase (decarboxylating) (rxn05413_c), EC 2.3.1.0
   Malonyl-acyl-carrierprotein- + 4-methyl-pentanoyl-ACP -> CO2 + ACP + 6-methyl-3-oxo-heptanoyl-ACP  (cytosol)
   Genes: 1582__SBML_DOTcSBML_DOT__peg_._2087 and 1582__SBML_DOTcSBML_DOT__peg_._2092

170. ATP:sedoheptulose 1-phosphotransferase (rxn02703_c), EC 2.7.1.3
   ATP + Volemulose <-> ADP + Sedoheptulose 1-phosphate  (cytosol)
   Genes: 1582__SBML_DOTcSBML_DOT__peg_._1929

171. reduced-riboflavin:NAD+ oxidoreductase (rxn08521_c), EC 1.5.1.30, 1.5.1.41
   NADH + 2 H+ + Riboflavin <-> NAD + Reduced riboflavin  (cytosol)
   Genes: 1582__SBML_DOTcSBML_DOT__peg_._1647

172. 2-Acetolactate carboxy-lyase (rxn02113_c), EC 4.1.1.5
   H+ + ALCTT -> CO2 + ACTN  (cytosol)
   Genes: 1582__SBML_DOTcSBML_DOT__peg_._1851

173. NAD kinase (dTTP) (rxn10060_c), EC 2.7.1.23
   NAD + TTP <-> NADP + H+ + dTDP  (cytosol)
   Genes: 1582__SBML_DOTcSBML_DOT__peg_._876

174. methionyl aminopeptidase (rxn12638_c)
   H2O + gly-pro-L -> Glycine + L-Proline  (cytosol)
   Genes: 1582__SBML_DOTcSBML_DOT__peg_._1055 or (1582__SBML_DOTcSBML_DOT__peg_._1651 or 1582__SBML_DOTcSBML_DOT__peg_._322)

175. FACOAL150(anteiso) (rxn05248_c), EC 6.2.1.3
   ATP + CoA + fa4 -> PPi + AMP + fa4coa  (cytosol)
   Genes: 1582__SBML_DOTcSBML_DOT__peg_._2452

176. lactate oxidation (rxn08792_c), EC 1.1.2.3
   L-Lactate + Ubiquinone-8 -> Pyruvate + Ubiquinol-8  (cytosol)
   Genes: 1582__SBML_DOTcSBML_DOT__peg_._1336 or 1582__SBML_DOTcSBML_DOT__peg_._2574 or 1582__SBML_DOTcSBML_DOT__peg_._2635 or 1582__SBML_DOTcSBML_DOT__peg_._554

177. 2-Acetolactate pyruvate-lyase (carboxylating) (rxn02185_c), EC 2.2.1.6
   TPP + ALCTT <-> Pyruvate + 2-Hydroxyethyl-ThPP  (cytosol)
   Genes: 1582__SBML_DOTcSBML_DOT__peg_._1852

178. 6-methyl-heptanoyl-ACP:malonyl-[acyl-carrier-protein] C-acyltransferase (decarboxylating) (rxn05417_c), EC 2.3.1.0
   Malonyl-acyl-carrierprotein- + 6-methyl-heptanoyl-ACP -> CO2 + ACP + 8-methyl-3-oxo-nonanoyl-ACP  (cytosol)
   Genes: 1582__SBML_DOTcSBML_DOT__peg_._2087 and 1582__SBML_DOTcSBML_DOT__peg_._2092

179. Citramalyl-CoA hydro-lyase (rxn01804_c), EC 4.2.1.56
   Citramalyl-CoA <-> H2O + Itaconyl-CoA  (cytosol)
   Genes: 1582__SBML_DOTcSBML_DOT__peg_._2721

180. isopentadecanoyl-Diacylglycerol kinase (rxn10256_c), EC 2.7.1.107
   ATP + 1,2-Diisopentadecanoyl-sn-glycerol <-> ADP + 1,2-diisopentadecanoyl-sn-glycerol 3-phosphate  (cytosol)
   Genes: 1582__SBML_DOTcSBML_DOT__peg_._1529

181. isopentadecanoyl-phosphatidate cytidylyltransferase (rxn10223_c), EC 2.7.7.41
   CTP + 1,2-diisopentadecanoyl-sn-glycerol 3-phosphate <-> PPi + H+ + CDP-1,2-diisopentadecanoylglycerol  (cytosol)
   Genes: 1582__SBML_DOTcSBML_DOT__peg_._1586

182. Biuret amidohydrolase (rxn03848_c), EC 3.5.1.84
   H2O + H+ + Biuret <-> CO2 + NH3 + Urea  (cytosol)
   Genes: 1582__SBML_DOTcSBML_DOT__peg_._1330

183. D-ribose aldose-ketose-isomerase (rxn00798_c), EC 5.3.1.20
   D-Ribose <-> D-Ribulose  (cytosol)
   Genes: 1582__SBML_DOTcSBML_DOT__peg_._626

184. diacylglycerol kinase (n-C18:1) (rxn08300_c), EC 2.7.1.107
   ATP + 1,2-Diacyl-sn-glycerol dioctadec-11-enoyl <-> ADP + 1,2-dioctadec-11-enoyl-sn-glycerol 3-phosphate  (cytosol)
   Genes: 1582__SBML_DOTcSBML_DOT__peg_._1529

185. CDP-diacylglycerol synthetase (n-C18:1) (rxn08312_c), EC 2.7.7.41
   CTP + 1,2-dioctadec-11-enoyl-sn-glycerol 3-phosphate <-> PPi + H+ + CDP-1,2-dioctadec-11-enoylglycerol  (cytosol)
   Genes: 1582__SBML_DOTcSBML_DOT__peg_._1586

186. diacylglycerol kinase (n-C16:0) (rxn08297_c), EC 2.7.1.107
   ATP + 1,2-Diacyl-sn-glycerol dihexadecanoyl <-> ADP + 1,2-dihexadecanoyl-sn-glycerol 3-phosphate  (cytosol)
   Genes: 1582__SBML_DOTcSBML_DOT__peg_._1529

187. CDP-diacylglycerol synthetase (n-C16:0) (rxn08309_c), EC 2.7.7.41
   CTP + 1,2-dihexadecanoyl-sn-glycerol 3-phosphate <-> PPi + H+ + CDP-1,2-dihexadecanoylglycerol  (cytosol)
   Genes: 1582__SBML_DOTcSBML_DOT__peg_._1586

188. isopentadecanoyl-lipoteichoic acid synthesis (n=24), unlinked, D-alanine substituted (rxn10322_c)
   24 ATP + 24 D-Alanine + Isopentadecanoyllipoteichoic acid (n=24), linked, unsubstituted -> 24 PPi + 24 AMP + 48 H+ + Isopentadecanoyllipoteichoic acid (n=24), linked, D-alanine substituted  (cytosol)
   Genes: 1582__SBML_DOTcSBML_DOT__peg_._735

189. Undecaprenyl-diphospho-N-acetylmuramoyl-(N-acetylglucosamine)- (rxn03406_c), EC 6.3.1.2
   ATP + NH3 + Undecaprenyl-diphospho-N-acetylmuramoyl-(N-acetylglucosamine)-L-alanyl-D-glutamyl-L-lysyl-D-alanyl-D-alanine -> ADP + Phosphate + H+ + Undecaprenyl-diphospho-N-acetylmuramoyl-(N-acetylglucosamine)-L-alanyl-D-glutaminyl-L-lysyl-D-alanyl-D-alanine  (cytosol)
   Genes: 1582__SBML_DOTcSBML_DOT__peg_._1659

190. guanylate kinase (GMP:dATP) (rxn09562_c)
   H+ + dATP + GMP <-> GDP + dADP  (cytosol)
   Genes: 1582__SBML_DOTcSBML_DOT__peg_._1638

191. rxn03282 (rxn03282_c), EC 1.1.1.1
   NAD + 5beta-Cholestane-3alpha,7alpha,26-triol <-> NADH + H+ + 3alpha,7alpha-Dihydroxy-5beta-cholestan-26-al  (cytosol)
   Genes: 1582__SBML_DOTcSBML_DOT__peg_._2748 or 1582__SBML_DOTcSBML_DOT__peg_._714

192. Isomaltose 6-alpha-D-glucanohydrolase (rxn01259_c), EC 3.2.1.10
   H2O + Brachiose -> 2 D-Glucose  (cytosol)
   Genes: 1582__SBML_DOTcSBML_DOT__peg_._2760

193. RNA transcription (rxn13784_c)
   -> RNA transcription  (cytosol)
   Genes: 1582__SBML_DOTcSBML_DOT__peg_._1520 and 1582__SBML_DOTcSBML_DOT__peg_._1580 and 1582__SBML_DOTcSBML_DOT__peg_._1616 and 1582__SBML_DOTcSBML_DOT__peg_._2509 and 1582__SBML_DOTcSBML_DOT__peg_._2551 and 1582__SBML_DOTcSBML_DOT__peg_._2552 and 1582__SBML_DOTcSBML_DOT__peg_._2952 and 1582__SBML_DOTcSBML_DOT__peg_._2953 and 1582__SBML_DOTcSBML_DOT__peg_._3059

194. N-Methylhexanamide amidohydrolase (rxn02584_c), EC 3.5.1.39
   H2O + N-Methylhexanamide <-> Methanamine + Hexanoate  (cytosol)
   Genes: 1582__SBML_DOTcSBML_DOT__peg_._896

195. ATP:[protein]-L-tyrosine O-phosphotransferase (receptor-type) (rxn06181_c), EC 2.7.10.1, 2.7.10.2, 2.7.12.1
   ATP + Protein tyrosine <-> ADP + Protein tyrosine phosphate  (cytosol)
   Genes: 1582__SBML_DOTcSBML_DOT__peg_._1446

196. alpha-D-Hexose 1-phosphate 1,6-phosphomutase (rxn02379_c), EC 5.4.2.2
   alpha-D-Hexose 1-phosphate <-> alpha-D-Hexose 6-phosphate  (cytosol)
   Genes: 1582__SBML_DOTcSBML_DOT__peg_._951

197. Acetyl-CoA:maltose O-acetyltransferase (rxn01133_c), EC 2.3.1.79
   Acetyl-CoA + Maltose -> CoA + Acetyl-maltose  (cytosol)
   Genes: 1582__SBML_DOTcSBML_DOT__peg_._2867

198. isotetradecanoyl-lipoteichoic acid synthesis (n=24), unlinked, D-alanine substituted (rxn10321_c)
   24 ATP + 24 D-Alanine + Isotetradecanoyllipoteichoic acid (n=24), linked, unsubstituted -> 24 PPi + 24 AMP + 48 H+ + Isotetradecanoyllipoteichoic acid (n=24), linked, D-alanine substituted  (cytosol)
   Genes: 1582__SBML_DOTcSBML_DOT__peg_._735

199. aminopeptidase (rxn12643_c), EC 3.4.13.18
   H2O + Ala-Leu -> L-Alanine + L-Leucine  (cytosol)
   Genes: 1582__SBML_DOTcSBML_DOT__peg_._1055 or (1582__SBML_DOTcSBML_DOT__peg_._1651 or 1582__SBML_DOTcSBML_DOT__peg_._322)

200. Secondary_alcohol:NAD+ oxidoreductase (rxn05872_c), EC 1.1.1.1
   NAD + Secondary alcohol <-> NADH + H+ + Ketone  (cytosol)
   Genes: 1582__SBML_DOTcSBML_DOT__peg_._2748 or 1582__SBML_DOTcSBML_DOT__peg_._714

201. myristoyl-lipoteichoic acid synthesis (n=24), linked, glucose substituted (rxn10299_c), EC 2.4.1.52
   24 UDP-glucose + Myristoyllipoteichoic acid (n=24), linked, unsubstituted <-> 24 UDP + Myristoyllipoteichoic acid (n=24), linked, glucose substituted  (cytosol)
   Genes: 1582__SBML_DOTcSBML_DOT__peg_._1063 or 1582__SBML_DOTcSBML_DOT__peg_._1064 or 1582__SBML_DOTcSBML_DOT__peg_._2472 or 1582__SBML_DOTcSBML_DOT__peg_._2473

202. FACOAL170(anteiso) (rxn05251_c), EC 6.2.1.3
   ATP + CoA + fa12 -> PPi + AMP + fa12coa  (cytosol)
   Genes: 1582__SBML_DOTcSBML_DOT__peg_._2452

203. Protein biosynthesis (rxn13782_c)
   -> Protein biosynthesis  (cytosol)
   Genes: (1582__SBML_DOTcSBML_DOT__peg_._2430 or 1582__SBML_DOTcSBML_DOT__peg_._884) and 1582__SBML_DOTcSBML_DOT__peg_._10 and 1582__SBML_DOTcSBML_DOT__peg_._1024 and 1582__SBML_DOTcSBML_DOT__peg_._1025 and 1582__SBML_DOTcSBML_DOT__peg_._1026 and 1582__SBML_DOTcSBML_DOT__peg_._121 and 1582__SBML_DOTcSBML_DOT__peg_._1263 and 1582__SBML_DOTcSBML_DOT__peg_._1271 and 1582__SBML_DOTcSBML_DOT__peg_._1302 and 1582__SBML_DOTcSBML_DOT__peg_._1349 and 1582__SBML_DOTcSBML_DOT__peg_._1350 and 1582__SBML_DOTcSBML_DOT__peg_._1378 and 1582__SBML_DOTcSBML_DOT__peg_._1504 and 1582__SBML_DOTcSBML_DOT__peg_._1523 and 1582__SBML_DOTcSBML_DOT__peg_._1524 and 1582__SBML_DOTcSBML_DOT__peg_._1533 and 1582__SBML_DOTcSBML_DOT__peg_._1539 and 1582__SBML_DOTcSBML_DOT__peg_._1540 and 1582__SBML_DOTcSBML_DOT__peg_._1592 and 1582__SBML_DOTcSBML_DOT__peg_._1604 and 1582__SBML_DOTcSBML_DOT__peg_._1608 and 1582__SBML_DOTcSBML_DOT__peg_._1627 and 1582__SBML_DOTcSBML_DOT__peg_._1634 and 1582__SBML_DOTcSBML_DOT__peg_._1652 and 1582__SBML_DOTcSBML_DOT__peg_._1654 and 1582__SBML_DOTcSBML_DOT__peg_._1678 and 1582__SBML_DOTcSBML_DOT__peg_._1679 and 1582__SBML_DOTcSBML_DOT__peg_._1704 and 1582__SBML_DOTcSBML_DOT__peg_._1705 and 1582__SBML_DOTcSBML_DOT__peg_._1716 and 1582__SBML_DOTcSBML_DOT__peg_._1750 and 1582__SBML_DOTcSBML_DOT__peg_._1847 and 1582__SBML_DOTcSBML_DOT__peg_._1858 and 1582__SBML_DOTcSBML_DOT__peg_._1983 and 1582__SBML_DOTcSBML_DOT__peg_._2243 and 1582__SBML_DOTcSBML_DOT__peg_._2252 and 1582__SBML_DOTcSBML_DOT__peg_._2332 and 1582__SBML_DOTcSBML_DOT__peg_._2335 and 1582__SBML_DOTcSBML_DOT__peg_._2492 and 1582__SBML_DOTcSBML_DOT__peg_._2493 and 1582__SBML_DOTcSBML_DOT__peg_._2508 and 1582__SBML_DOTcSBML_DOT__peg_._2510 and 1582__SBML_DOTcSBML_DOT__peg_._2511 and 1582__SBML_DOTcSBML_DOT__peg_._2512 and 1582__SBML_DOTcSBML_DOT__peg_._2516 and 1582__SBML_DOTcSBML_DOT__peg_._2517 and 1582__SBML_DOTcSBML_DOT__peg_._2518 and 1582__SBML_DOTcSBML_DOT__peg_._2519 and 1582__SBML_DOTcSBML_DOT__peg_._2520 and 1582__SBML_DOTcSBML_DOT__peg_._2521 and 1582__SBML_DOTcSBML_DOT__peg_._2522 and 1582__SBML_DOTcSBML_DOT__peg_._2523 and 1582__SBML_DOTcSBML_DOT__peg_._2524 and 1582__SBML_DOTcSBML_DOT__peg_._2525 and 1582__SBML_DOTcSBML_DOT__peg_._2526 and 1582__SBML_DOTcSBML_DOT__peg_._2527 and 1582__SBML_DOTcSBML_DOT__peg_._2528 and 1582__SBML_DOTcSBML_DOT__peg_._2529 and 1582__SBML_DOTcSBML_DOT__peg_._2530 and 1582__SBML_DOTcSBML_DOT__peg_._2531 and 1582__SBML_DOTcSBML_DOT__peg_._2532 and 1582__SBML_DOTcSBML_DOT__peg_._2533 and 1582__SBML_DOTcSBML_DOT__peg_._2534 and 1582__SBML_DOTcSBML_DOT__peg_._2535 and 1582__SBML_DOTcSBML_DOT__peg_._2546 and 1582__SBML_DOTcSBML_DOT__peg_._2547 and 1582__SBML_DOTcSBML_DOT__peg_._2561 and 1582__SBML_DOTcSBML_DOT__peg_._2567 and 1582__SBML_DOTcSBML_DOT__peg_._2589 and 1582__SBML_DOTcSBML_DOT__peg_._2631 and 1582__SBML_DOTcSBML_DOT__peg_._2652 and 1582__SBML_DOTcSBML_DOT__peg_._3060 and 1582__SBML_DOTcSBML_DOT__peg_._722 and 1582__SBML_DOTcSBML_DOT__peg_._8 and 1582__SBML_DOTcSBML_DOT__peg_._861